One subsystem of The Consensus Genome-Scale Metabolic Model of Yeast (hongzhonglu/digital_cell_course), a genome-scale metabolic model of Saccharomyces cerevisiae S288C: 10 reactions and 19 genes.

1. alpha 1,2-mannosyltransferase, EC 2.4.1.-
   beta-D-mannosyldiacetylchitobiosyldiphosphodolichol + GDP-alpha-D-mannose + H+ → alpha-D-mannosyl-beta-D-mannosyldiacetylchitobiosyldiphosphodolichol + GDP  (Golgi)
   Genes: KTR4 [YBR199W] or KTR3 [YBR205W] or KRE2 [YDR483W] or YUR1 [YJL139C] or KTR2 [YKR061W] or KTR5 [YNL029C] or KTR1 [YOR099W] or KTR6 [YPL053C]
   Evidence: PMID 14752117, 21623372, 8631921, 9020857
   Note: model.S(604,171) curated (PR #222)

2. beta-1,4 mannosyltransferase, EC 2.4.1.142
   GDP-alpha-D-mannose + N,N'-diacetylchitobiosyldiphosphodolichol → beta-D-mannosyldiacetylchitobiosyldiphosphodolichol + GDP + H+  (cytoplasm)
   Genes: ALG1 [YBR110W]
   Evidence: PMID 6368538
   Note: model.S(601,205) curated (PR #222)

3. dolichyl-phosphate D-mannosyltransferase, EC 2.4.1.83
   dolichyl phosphate [cytoplasm] + GDP-alpha-D-mannose [cytoplasm] → dolichyl D-mannosyl phosphate [endoplasmic reticulum] + GDP [cytoplasm] + H+ [cytoplasm]
   Genes: DPM1 [YPR183W]
   Note: model.S(601,318) curated (PR #222)

4. dolichyl-phosphate-mannose--protein mannosyltransferase, EC 2.4.1.109
   dolichyl D-mannosyl phosphate → dolichyl phosphate + mannan  (endoplasmic reticulum)
   Genes: (PMT2 [YAL023C] and PMT1 [YDL095W]) or PMT5 [YDL093W] or PMT4 [YJR143C] or PMT3 [YOR321W]
   Note: model.S(602,319) curated (PR #222)

5. Dol-P-Man:Man(7)GlcNAc(2)-PP-Dol alpha-1,6-mannosyltransferase (EC 2.4.1.260) (Asparagine-linked glycosylation protein 12) (Dolichyl-P-Man:Man(7)GlcNAc(2)-PP-dolichyl-alpha-1,6-mannosyltransferase) (Extracellular mutant protein 39) (Mannosyltransferase ALG12)
   dolichyl D-mannosyl phosphate + G10596 ⇌ dolichyl phosphate + G10597  (endoplasmic reticulum)
   Genes: ALG12 [YNR030W]
   Note: added after new annotation (PR #142)

6. dolichyl beta-D-glucosyl phosphate:D-Man-alpha-(1->2)-D-Man-alpha-(1->2)-D-Man-alpha-(1->3)-[D-Man-alpha-(1->2)-D-Man-alpha-(1->3)-[D-Man-alpha-(1->2)-D-Man-alpha-(1->6)]-D-Man-alpha-(1->6)]-D-Man-beta-(1->4)-D-GlcNAc-beta-(1->4)-D-GlcNAc-diphosphodolichol alpha-1,3-glucosyltransferase, EC 2.4.1.267
   H+ + Dolichyl beta-D-glucosyl phosphate + G00007 ⇌ dolichyl phosphate + G10598  (endoplasmic reticulum)
   Genes: ALG6 [YOR002W]
   Note: added after new annotation (PR #142) | model.S(602,3681) curated (PR #222)

7. Glucosidase 2 subunit alpha (EC 3.2.1.84) (Alpha-glucosidase II subunit alpha) (Glucosidase II subunit alpha) (Reversal of TOR2 lethality protein 2)
   H2O + G00171 ⇌ D-glucose + G00010  (endoplasmic reticulum)
   Genes: ROT2 [YBR229C]
   Note: added after new annotation (PR #142)

8. Glucosidase 2 subunit alpha (EC 3.2.1.84) (Alpha-glucosidase II subunit alpha) (Glucosidase II subunit alpha) (Reversal of TOR2 lethality protein 2)
   H2O + G00010 ⇌ D-glucose + G00011  (endoplasmic reticulum)
   Genes: ROT2 [YBR229C]
   Note: added after new annotation (PR #142)

9. GDP-mannose:glycolipid 1,2-alpha-D-mannosyltransferase, EC 2.4.1.131
   2 GDP-alpha-D-mannose + G00005 ⇌ 2 H+ + 2 GDP + G10526  (endoplasmic reticulum)
   Genes: ALG11 [YNL048W]
   Note: added after new annotation (PR #142)

10. GDP-mannose:glycolipid 1,2-alpha-D-mannosyltransferase, EC 2.4.1.131
   2 GDP-alpha-D-mannose + G10526 ⇌ 2 H+ + 2 GDP + G00006  (endoplasmic reticulum)
   Genes: ALG11 [YNL048W]
   Note: added after new annotation (PR #142)

Subsystem: N-glycan biosynthesis